AGORA2 Enterococcus faecalis ERV116: Glutathione metabolism
Organism: Enterococcus faecalis ERV116
6 reactions and 8 genes.

1. Alanyl Aminopeptidase (Cys-Gly) (AMPTASECG), EC 3.4.11.1, 3.4.11.2, 3.4.11.23, 3.4.13.-, 3.4.13.18
   L-cysteinylglycine + H2O => L-cysteine + Glycine  (cytosol)
   Genes: HMPREF1329_RS07880 or HMPREF1329_RS18515

2. Gamma-Glutamylcysteine Synthetase (GLUCYS), EC 6.3.2.2
   ATP + L-cysteine + L-glutamate => ADP + gamma-L-Glutamyl-L-cysteine + H+ + phosphate  (cytosol)
   Genes: HMPREF1329_RS12615

3. Glutathione Synthetase (GTHS), EC 6.3.2.3
   ATP + gamma-L-Glutamyl-L-cysteine + Glycine => ADP + Reduced glutathione + H+ + phosphate  (cytosol)
   Genes: HMPREF1329_RS12615

4. glutathione:NADP+ oxidoreductase (CoA-acylating) (GLTNOR)
   CoA + Reduced glutathione + NADP+ <=> CoA-glutathione + NADPH  (cytosol)
   Genes: HMPREF1329_RS04910 or WP_002383325.1

5. glutathione disulfide reductase (GTHRD), EC 1.8.1.7
   2 Reduced glutathione + NADP+ <=> Oxidized glutathione + H+ + NADPH  (cytosol)
   Genes: HMPREF1329_RS11835

6. trypanothione:hydroperoxide oxidoreductase (TPTHOR)
   N1,N8-Bis(glutathionyl)spermidine + Hydroperoxide <=> H2O + ROH + Trypanothione disulfide  (cytosol)
   Genes: WP_002383183.1 or WP_002415983.1

Genes: HMPREF1329_RS07880, HMPREF1329_RS18515, HMPREF1329_RS04910, WP_002383325.1, HMPREF1329_RS12615, HMPREF1329_RS11835, WP_002383183.1, WP_002415983.1